895 (emmaatlls/git_repository_emma): Fatty Acid Metabolism
Organism: an organism or community that the file does not name
103 reactions and 4 genes.
The model file names no subsystems; reactions are grouped by the subsystem or pathway that their identifiers have in BiGG, VMH, KEGG or MetaCyc, so a group may be only a fragment of its pathway.

- FAD + Octadecenoyl-CoA (n-C18:1CoA) <-> FADH2 + Trans cis octadeca 2 9 dienoyl CoA in the cytosol. Acyl CoA dehydrogenase  acyl CoA dehydrogenase  oleicyl CoA   C181d9, no gene assigned.
- S 3 hydroxy 9Z octadecenyl CoA <-> H2O + Trans cis octadeca 2 9 dienoyl CoA in the cytosol. 3 hydroxyacyl CoA dehydratase  3 hydroxy  9Z  octadecenyl CoA, encoded by OKGECE_02930.
- H2O + Nona 2 enoyl CoA <-> 3 Hydroxynonanoyl CoA in the cytosol. 3 hydroxyacyl CoA dehydratase  3 hydroxynonanoyl CoA, encoded by OKGECE_02930.
- 3 Hydroxynonanoyl CoA + NAD+ -> 3 Oxononanoyl CoA + H+ + NADH in the cytosol. 3 hydroxyacyl CoA dehydrogenase  3 oxononaryl CoA, no gene assigned.
- 3 Oxononanoyl CoA + CoA -> Acetyl-CoA + Heptanoyl-COA in the cytosol. Acetyl CoA C acyltransferase  3 oxononaryl CoA, encoded by OKGECE_01840.
- FAD + Heptanoyl-COA + 2 H+ <-> FADH2 + Hep 2 enoyl CoA in the cytosol. Acyl CoA dehydrogenase  heptanoyl CoA, no gene assigned.
- H2O + Hep 2 enoyl CoA <-> 3 Hydroxyheptanoyl CoA in the cytosol. 3 hydroxyacyl CoA dehydratase  3 hydroxyheptanoyl CoA, encoded by OKGECE_02930.
- 3 Hydroxyheptanoyl CoA + NAD+ -> 3 oxoheptanoyl CoA + H+ + NADH in the cytosol. 3 hydroxyacyl CoA dehydrogenase   3 oxoheptaryl CoA, no gene assigned.
- 3 oxoheptanoyl CoA + CoA -> Acetyl-CoA + Pentanoyl-CoA in the cytosol. Acetyl CoA C acyltransferase  3 oxoheptaryl CoA, encoded by OKGECE_01840.
- H2O + Pentanoyl-CoA -> CoA + H+ + Pentanoate in the cytosol. Fatty acid CoA thioesterase  pentanoate, encoded by OKGECE_00998.
- ATP + CoA + Pentanoate -> AMP + Diphosphate + Pentanoyl-CoA in the cytosol. Fatty acid  CoA ligase  pentanoate, no gene assigned.
- H2O + Heptanoyl-COA -> CoA + H+ + Heptanoate in the cytosol. Fatty acid CoA thioesterase  heptanoate, encoded by OKGECE_00998.
- ATP + CoA + Heptanoate -> AMP + Heptanoyl-COA + Diphosphate in the cytosol. Acyl-CoA synthetase (7:0), no gene assigned.
- 6 acetylthiohex 2 enoyl CoA + H2O <-> 3 Hydroxy 6 acetylthiohexanoyl CoA in the cytosol. 3 hydroxyacyl CoA dehydratase  3 hydroxy 6 acetylthiohexanoyl CoA, encoded by OKGECE_02930.
- 3 Hydroxy 6 acetylthiohexanoyl CoA + NAD+ -> 3 Oxo 6 acetylthiohexanoyl CoA + H+ + NADH in the cytosol. 3 hydroxyacyl CoA dehydrogenase  3 oxo 6acetylthiohexanoyl CoA, no gene assigned.
- 4 acetylthiobut 2 enoyl CoA + H2O <-> 3 Hydroxy 4 acetylthiobutanyl CoA in the cytosol. 3 hydroxyacyl CoA dehydratase  3 hydroxy 4 acetylthiobutanoyl CoA, encoded by OKGECE_02930.
- 3 hydroxy 11Z octadecenyl CoA <-> H2O + Trans cis octadeca 2 11 dienoyl CoA in the cytosol. 3 hydroxyacyl CoA dehydratase  3 hydroxy  11Z  octadecenyl CoA, encoded by OKGECE_02930.
- FAD + Vaccenyl coenzyme A <-> FADH2 + Trans cis octadeca 2 11 dienoyl CoA in the cytosol. Acyl CoA dehydrogenase  vaccenyl CoA, no gene assigned.
- S 3 hydroxy 9Z hexadecenyl CoA <-> H2O + (E)-hexadec-2-enoyl-CoA in the cytosol. 3 hydroxyacyl CoA dehydratase  3 hydroxy  9Z  hexadecenyl CoA, encoded by OKGECE_02930.
- FAD + Hexadecenoyl-CoA (n-C16:1CoA) <-> FADH2 + (E)-hexadec-2-enoyl-CoA in the cytosol. Acyl CoA dehydrogenase  cis hexadec 9 enoyl CoA, no gene assigned.
- S 3 hydroxy 7Z tetradecenyl CoA <-> H2O + Trans cis tetradeca 2 7 dienoyl CoA in the cytosol. 3 hydroxyacyl CoA dehydratase  3 hydroxy  7Z  tetradecenyl CoA, encoded by OKGECE_02930.
- FAD + Tetradecenoyl-CoA (n-C14:1CoA) <-> FADH2 + Trans cis tetradeca 2 7 dienoyl CoA in the cytosol. Acyl CoA dehydrogenase  cis tetradec 7 enoyl CoA, no gene assigned.
- S 3 hydroxy 5Z dodedecenyl CoA <-> Trans cis dodedeca 2 5 dienoyl CoA + H2O in the cytosol. 3 hydroxyacyl CoA dehydratase  3 hydroxy  5Z  dodedecenyl CoA, encoded by OKGECE_02930.
- Cis dodedec 5 enoyl CoA + FAD + H+ <-> Trans cis dodedeca 2 5 dienoyl CoA + FADH2 in the cytosol. Acyl CoA dehydrogenase  cis dodedec 5 enoyl CoA  C121d5, no gene assigned.
- S 3 hydroxy 7Z hexadecenyl CoA <-> H2O + Trans cis hexadeca 2 7 dienoyl CoA in the cytosol. 3 hydroxyacyl CoA dehydratase  3 hydroxy  7Z  hexadecenyl CoA, encoded by OKGECE_02930.
- FAD + Cis hexadec 7 enoyl CoA <-> FADH2 + Trans cis hexadeca 2 7 dienoyl CoA in the cytosol. Acyl CoA dehydrogenase  cis hexadec 7 enoyl CoA, no gene assigned.
- 3-hydroxy-(5Z)-dodecenoyl-CoA <-> H2O + Trans cis tetradeca 2 5 dienoyl CoA in the cytosol. 3 hydroxyacyl CoA dehydratase  3 hydroxy  5Z  tetradecenyl CoA, encoded by OKGECE_02930.
- FAD + Cis tetradec 5 enoyl CoATetradecenoyl CoA n C141d5CoA <-> FADH2 + Trans cis tetradeca 2 5 dienoyl CoA in the cytosol. Acyl CoA dehydrogenase  cis tetradec 5 enoyl CoA, no gene assigned.
- S 3 hydroxy 9Z 12Z octadecedienyl CoA <-> H2O + Trans cis cis octadeca 2 9 12 trienoyl CoA in the cytosol. 3 hydroxyacyl CoA dehydratase  3 hydroxy  9Z 12Z  octadec dienyl CoA, encoded by OKGECE_02930.
- FAD + Linoleic coenzyme A <-> FADH2 + Trans cis cis octadeca 2 9 12 trienoyl CoA + 2 H+ in the cytosol. Acyl CoA dehydrogenase  linoleic coenzyme A, no gene assigned.
- 3-hydroxy-(7Z,10Z)-hexadecadienoyl-CoA <-> H2O + Trans cis cis hexadeca 2 7 10 trienoyl CoA in the cytosol. 3 hydroxyacyl CoA dehydratase  3 hydroxy  7Z 10Z  hexadec dienyl CoA, encoded by OKGECE_02930.
- FAD + Cis cis hexadec 7 10 dienoyl CoA <-> FADH2 + Trans cis cis hexadeca 2 7 10 trienoyl CoA in the cytosol. Acyl CoA dehydrogenase  cis cis hexadec 7 10 dienoyl CoA, no gene assigned.
- S 3 hydroxy 5Z 8Z tetradecedienyl CoA <-> H2O + Trans cis cis tetradec 2 5 8 trienoyl CoA in the cytosol. 3 hydroxyacyl CoA dehydratase  3 hydroxy  5Z 8Z  tetradec dienyl CoA, encoded by OKGECE_02930.
- FAD + Cis cis tetradec 5 8 dienoyl CoA <-> FADH2 + Trans cis cis tetradec 2 5 8 trienoyl CoA in the cytosol. Acyl CoA dehydrogenase  cis cis tetradec 5 8 dienoyl CoA, no gene assigned.
- S 3 hydroxy 6Z dodedecenyl CoA <-> Trans cis dodedec 2 6 dienoyl CoA + H2O in the cytosol. 3 hydroxyacyl CoA dehydratase  3 hydroxy  6Z  dodedecenyl CoA, encoded by OKGECE_02930.
- 3 Hydroxy 4Z decenoyl CoA <-> 2 trans 4 cis decadienoyl CoA + H2O in the cytosol. 3 hydroxyacyl CoA dehydratase  3 hydroxy  4Z  decenyl CoA, encoded by OKGECE_02930.
- 4 cis decenoyl CoA + FAD + 2 H+ <-> 2 trans 4 cis decadienoyl CoA + FADH2 in the cytosol. Acyl CoA dehydrogenase  4 cis decenoyl CoA, no gene assigned.
- ATP [cytosol] + CoA [cytosol] + H+ [periplasm] + Vaccenic acid [periplasm] -> AMP [cytosol] + H+ [cytosol] + Diphosphate [cytosol] + Vaccenyl coenzyme A [cytosol]. Fatty acid CoA ligase  octadecenoate transport via vectoral Co A coupling, no gene assigned.
- H2O + Vaccenyl coenzyme A -> CoA + H+ + Vaccenic acid in the cytosol. Palmitoyl Coenzyme A Hydrolase, encoded by OKGECE_00998.
- ATP [cytosol] + CoA [cytosol] + H+ [periplasm] + Linoleic acid (all cis C18:2) n-6 [periplasm] -> AMP [cytosol] + H+ [cytosol] + Linoleic coenzyme A [cytosol] + Diphosphate [cytosol]. Fatty acid CoA ligase  linoleic acid transport via vectoral Co A coupling, no gene assigned.
- H2O + Linoleic coenzyme A -> CoA + H+ + Linoleic acid (all cis C18:2) n-6 in the cytosol. Linoleoyl-CoA hydrolase (18:2(9Z,12Z)) (EC 3.1.2.2), encoded by OKGECE_00998.
- ATP [cytosol] + CoA [cytosol] + H+ [periplasm] + 10 Phenyldecanoic acid [periplasm] -> AMP [cytosol] + H+ [cytosol] + Phenyl Decanoyl CoA Phe C100CoA [cytosol] + Diphosphate [cytosol]. Fatty acid  CoA ligase  Phenyl decanoate transport via vectoral Co A coupling, no gene assigned.
- FAD + Phenyl Decanoyl CoA Phe C100CoA + 2 H+ <-> FADH2 + Phenyl deca 2 enoyl CoA in the cytosol. Acyl CoA dehydrogenase  Phenyldecanoyl CoA, encoded by OKGECE_02891.
- H2O + Phenyl deca 2 enoyl CoA <-> 3 Hydroxyphenyldecanoyl CoA in the cytosol. 3 hydroxyacyl CoA dehydratase  3 hydroxyphenyldecanoyl CoA, encoded by OKGECE_02930.
- 3 Hydroxyphenyldecanoyl CoA + NAD+ -> 3 Oxophenyldecanoyl CoA + H+ + NADH in the cytosol. 3 hydroxyacyl CoA dehydrogenase  3 oxophenydecanoyl CoA, no gene assigned.
- ATP [cytosol] + CoA [cytosol] + H+ [periplasm] + 8 Phenyloctanoic acid [periplasm] -> AMP [cytosol] + H+ [cytosol] + Phenyl Octanoyl CoA Phe C80CoA [cytosol] + Diphosphate [cytosol]. Fatty acid  CoA ligase  Phenyl octanoate transport via vectoral Co A coupling, no gene assigned.
- FAD + Phenyl Octanoyl CoA Phe C80CoA + 2 H+ <-> FADH2 + Phenyl octa 2 enoyl CoA in the cytosol. Acyl CoA dehydrogenase  Phenyloctanoyl CoA, encoded by OKGECE_02891.
- H2O + Phenyl octa 2 enoyl CoA <-> 3 Hydroxyphenyloctanoyl CoA in the cytosol. 3 hydroxyacyl CoA dehydratase  3 hydroxyphenyloctanoyl CoA, encoded by OKGECE_02930.
- 3 Hydroxyphenyloctanoyl CoA + NAD+ -> 3 Oxophenyloctanoyl CoA + H+ + NADH in the cytosol. 3 hydroxyacyl CoA dehydrogenase  3 oxophenyoctanoyl CoA, no gene assigned.
- 3 Oxophenyloctanoyl CoA + CoA -> Acetyl-CoA + Phenyl Hexanoyl CoA Phe C160CoA in the cytosol. Acetyl CoA C acyltransferase  3 oxophenyloctanoyl CoA, no gene assigned.
- FAD + Phenyl Hexanoyl CoA Phe C160CoA + 2 H+ <-> FADH2 + Phenyl hexa 2 enoyl CoA in the cytosol. Acyl CoA dehydrogenase  Phenylhexanoyl CoA, encoded by OKGECE_02891.
- H2O + Phenyl hexa 2 enoyl CoA <-> 3 Hydroxyphenylhexanoyl CoA in the cytosol. 3 hydroxyacyl CoA dehydratase  3 hydroxyphenylhexanoyl CoA, encoded by OKGECE_02930.
- 3 Hydroxyphenylhexanoyl CoA + NAD+ -> 3 Oxophenylhexanoyl CoA + H+ + NADH in the cytosol. 3 hydroxyacyl CoA dehydrogenase  3 oxophenyhexanoyl CoA, no gene assigned.
- 3 Oxophenylhexanoyl CoA + CoA -> Acetyl-CoA + 4 Phenyl butyryl CoA Phe C4CoA in the cytosol. Acetyl CoA C acyltransferase  3 oxophenylhexanoyl CoA, no gene assigned.
- FAD + 4 Phenyl butyryl CoA Phe C4CoA + 2 H+ <-> FADH2 + 4 Phenyl but 2 enoyl CoA in the cytosol. Acyl CoA dehydrogenase  Phenylbutyryl CoA, encoded by OKGECE_02891.
- H2O + 4 Phenyl but 2 enoyl CoA <-> 3 Hydroxyphenylbutanoyl CoA in the cytosol. 3 hydroxyacyl CoA dehydratase  3 hydroxyphenylbutyryl CoA, encoded by OKGECE_02930.
- 3 Hydroxyphenylbutanoyl CoA + NAD+ -> 3 Oxophenylbutanoyl CoA + H+ + NADH in the cytosol. 3 hydroxyacyl CoA dehydrogenase  3 oxophenybutyryl CoA, no gene assigned.
- ATP [cytosol] + CoA [cytosol] + H+ [periplasm] + 9 Phenylnonanoic acid [periplasm] -> AMP [cytosol] + H+ [cytosol] + Phenyl nonanoyl CoA Phe C90CoA [cytosol] + Diphosphate [cytosol]. Fatty acid  CoA ligase  Phenyl nonanoate transport via vectoral Co A coupling, no gene assigned.
- FAD + Phenyl nonanoyl CoA Phe C90CoA + 2 H+ <-> FADH2 + Phenyl nona 2 enoyl CoA in the cytosol. Acyl CoA dehydrogenase  Phenylnonanoyl CoA, encoded by OKGECE_02891.
- H2O + Phenyl nona 2 enoyl CoA <-> 3 Hydroxyphenylnonanoyl CoA in the cytosol. 3 hydroxyacyl CoA dehydratase  3 hydroxyphenylnonanoyl CoA, encoded by OKGECE_02930.
- 3 Hydroxyphenylnonanoyl CoA + NAD+ -> 3 Oxophenylnonanoyl CoA + H+ + NADH in the cytosol. 3 hydroxyacyl CoA dehydrogenase  3 oxophenynonanoyl CoA, no gene assigned.
- 3 Oxophenylnonanoyl CoA + CoA -> Acetyl-CoA + Phenyl Heptanoyl CoA Phe C70CoA in the cytosol. Acetyl CoA C acyltransferase  3 oxophenylnonanoyl CoA, no gene assigned.
- FAD + Phenyl Heptanoyl CoA Phe C70CoA + 2 H+ <-> FADH2 + Phenyl hepta 2 enoyl CoA in the cytosol. Acyl CoA dehydrogenase  Phenylheptanoyl CoA, encoded by OKGECE_02891.
- H2O + Phenyl hepta 2 enoyl CoA <-> 3 Hydroxyphenylheptanoyl CoA in the cytosol. 3 hydroxyacyl CoA dehydratase  3 hydroxyphenylheptanoyl CoA, encoded by OKGECE_02930.
- 3 Hydroxyphenylheptanoyl CoA + NAD+ -> 3 Oxophenylheptanoyl CoA + H+ + NADH in the cytosol. 3 hydroxyacyl CoA dehydrogenase  3 oxophenyheptanoyl CoA, no gene assigned.
- 3 Oxophenylheptanoyl CoA + CoA -> Acetyl-CoA + Phenyl Pentanoyl CoA Phe C50CoA in the cytosol. Acetyl CoA C acyltransferase  3 oxophenylheptanoyl CoA, no gene assigned.
- FAD + Phenyl Pentanoyl CoA Phe C50CoA + 2 H+ <-> FADH2 + Phenyl pent 2 enoyl CoA in the cytosol. Acyl CoA dehydrogenase  Phenylpentanoyl CoA, encoded by OKGECE_02891.
- H2O + Phenyl pent 2 enoyl CoA <-> 3 Hydroxyphenylpentanoyl CoA in the cytosol. 3 hydroxyacyl CoA dehydratase  3 hydroxyphenylpentanoyl CoA, encoded by OKGECE_02930.
- 3 Hydroxyphenylpentanoyl CoA + NAD+ -> 3 Oxophenylpentanoyl CoA + H+ + NADH in the cytosol. 3 hydroxyacyl CoA dehydrogenase  3 oxophenypentanoyl CoA, no gene assigned.
- 3 Oxophenylpentanoyl CoA + CoA -> Acetyl-CoA + 3 Phenyl propionyl CoA Phe C30 CoA in the cytosol. Acetyl CoA C acyltransferase  3 oxophenylpentaoyl CoA, no gene assigned.
- FAD + 3 Phenyl propionyl CoA Phe C30 CoA + 2 H+ <-> Cinnamoyl CoA + FADH2 in the cytosol. Acyl CoA dehydrogenase  Phenylpropionyl CoA, encoded by OKGECE_02891.
- Cinnamoyl CoA + H2O -> Trans-Cinnamate + CoA + H+ in the cytosol. Cinnamoyl CoA Hydrolase, no gene assigned.
- ATP + 9 CoA + 8 FAD + 8 H2O + 8 NAD+ + Octadecanoate (n-C18:0) -> 9 Acetyl-CoA + AMP + 8 FADH2 + 8 H+ + 8 NADH + Diphosphate in the cytosol. Fatty acid oxidation (octadecanoate), no gene assigned.
- Decanoate (n-C10:0) + 3 H+ + Malonyl CoA + 2 NADPH -> CO2 + CoA + Dodecanoate (n-C12:0) + H2O + 2 NADP+ in the cytosol. Fatty acid synthase  n C120 (EC 2.3.1.85), no gene assigned.
- ATP + CoA + Dodecanoate (n-C12:0) -> AMP + Dodecanoyl-CoA (n-C12:0CoA) + Diphosphate in the cytosol. Long-Chain-Fatty-Acid Coenzyme A Ligase, no gene assigned.
- 3 hydroxy 11Z octadecenyl CoA + NAD+ -> 3 oxo 11Z octadecenyl CoA + H+ + NADH in the cytosol. 3 hydroxyacyl CoA dehydrogenase  3 oxo  11Z  octadecenyl CoA, no gene assigned.
- 3 oxo 11Z octadecenyl CoA + CoA -> Acetyl-CoA + Hexadecenoyl-CoA (n-C16:1CoA) in the cytosol. Acetyl CoA C acyltransferase  cis hexadec 9 enoyl CoA, encoded by OKGECE_01840.
- S 3 hydroxy 9Z hexadecenyl CoA + NAD+ -> 3 oxo 9Z hexadecenyl CoA + H+ + NADH in the cytosol. 3 hydroxyacyl CoA dehydrogenase  3 oxo  9Z  hexadecenyl CoA, no gene assigned.
- 3 oxo 9Z hexadecenyl CoA + CoA -> Acetyl-CoA + Tetradecenoyl-CoA (n-C14:1CoA) in the cytosol. Acetyl CoA C acyltransferase  cis tetradec 7 enoyl CoA, encoded by OKGECE_01840.
- S 3 hydroxy 7Z tetradecenyl CoA + NAD+ -> 3 oxo 7Z tetradecenyl CoA + H+ + NADH in the cytosol. 3 hydroxyacyl CoA dehydrogenase  3 oxo  7Z  tetradecenyl CoA, no gene assigned.
- 3 oxo 7Z tetradecenyl CoA + CoA -> Acetyl-CoA + Cis dodedec 5 enoyl CoA in the cytosol. Acetyl CoA C acyltransferase  cis dodedec 5 enoyl CoA  C121d5, encoded by OKGECE_01840.
- S 3 hydroxy 5Z dodedecenyl CoA + NAD+ -> 3 oxo 5Z dodedecenyl CoA + H+ + NADH in the cytosol. 3 hydroxyacyl CoA dehydrogenase  3 oxo  5Z  dodedecenyl CoA, no gene assigned.
- 3 oxo 5Z dodedecenyl CoA + CoA -> Acetyl-CoA + 1-decanoyl-CoA in the cytosol. Acetyl CoA C acyltransferase  cis dec 3 enoyl CoA  C101d3, encoded by OKGECE_01840.
- 1-decanoyl-CoA -> Trans-Dec-2-enoyl-CoA + H+ in the cytosol. Decenyl coa cis trans isomerization  cis dec 3 enoyl CoA, no gene assigned.
- S 3 hydroxy 9Z octadecenyl CoA + NAD+ -> 3 oxo 9Z octadecenyl CoA + H+ + NADH in the cytosol. 3 hydroxyacyl CoA dehydrogenase  3 oxo  9Z  octadecenyl CoA, no gene assigned.
- 3 oxo 9Z octadecenyl CoA + CoA -> Acetyl-CoA + Cis hexadec 7 enoyl CoA in the cytosol. Acetyl CoA C acyltransferase  cis hexadec 7 enoyl CoA, encoded by OKGECE_01840.
- S 3 hydroxy 7Z hexadecenyl CoA + NAD+ -> 3 oxo 7Z hexadecenyl CoA + H+ + NADH in the cytosol. 3 hydroxyacyl CoA dehydrogenase  3 oxo  7Z  hexadecenyl CoA, no gene assigned.
- 3 oxo 7Z hexadecenyl CoA + CoA -> Acetyl-CoA + Cis tetradec 5 enoyl CoATetradecenoyl CoA n C141d5CoA in the cytosol. Acetyl CoA C acyltransferase  cis tetradec 5 enoyl CoA, encoded by OKGECE_01840.
- 3-hydroxy-(5Z)-dodecenoyl-CoA + NAD+ -> 3 oxo 5Z tetradecenyl CoA + H+ + NADH in the cytosol. 3 hydroxyacyl CoA dehydrogenase  3 oxo  5Z  tetradecenyl CoA, no gene assigned.
- 3 oxo 5Z tetradecenyl CoA + CoA -> Acetyl-CoA + Cis dodedec 3 enoyl CoAdodedecenoyl CoA n C121d3CoA in the cytosol. Acetyl CoA C acyltransferase  cis dodedec 3 enoyl CoA  C121d3, encoded by OKGECE_01840.
- Cis dodedec 3 enoyl CoAdodedecenoyl CoA n C121d3CoA -> Trans-Dodec-2-enoyl-CoA in the cytosol. Dodecenyl coa cis trans isomerization  cis dodec 3 enoyl CoA, no gene assigned.
- S 3 hydroxy 9Z 12Z octadecedienyl CoA + NAD+ -> 3 oxo 9Z 12Z octadec dienyl CoA + H+ + NADH in the cytosol. 3 hydroxyacyl CoA dehydrogenase  3 oxo  9Z 12Z  octadec dienyl CoA, no gene assigned.
- 3 oxo 9Z 12Z octadec dienyl CoA + CoA -> Acetyl-CoA + Cis cis hexadec 7 10 dienoyl CoA in the cytosol. Acetyl CoA C acyltransferase  cis cis hexadec 7 10 dienoyl CoA, encoded by OKGECE_01840.
- 3-hydroxy-(7Z,10Z)-hexadecadienoyl-CoA + NAD+ -> 3-oxo-(7Z,10Z)-hexadecadienoyl-CoA + H+ + NADH in the cytosol. 3 hydroxyacyl CoA dehydrogenase  3 oxo  7Z 10Z  hexadec dienyl CoA, no gene assigned.
- 3-oxo-(7Z,10Z)-hexadecadienoyl-CoA + CoA -> Acetyl-CoA + Cis cis tetradec 5 8 dienoyl CoA in the cytosol. Acetyl CoA C acyltransferase  cis cis tetradec 5 8 dienoyl CoA, encoded by OKGECE_01840.
- S 3 hydroxy 5Z 8Z tetradecedienyl CoA + NAD+ -> 3 oxo 5Z 8Z tetradec dienyl CoA + H+ + NADH in the cytosol. 3 hydroxyacyl CoA dehydrogenase  3 oxo  5Z 8Z  tetradec dienyl CoA, no gene assigned.
- 3 oxo 5Z 8Z tetradec dienyl CoA + CoA -> Acetyl-CoA + Cis cis dodedec 3 6 dienoyl CoA in the cytosol. Acetyl CoA C acyltransferase  cis cis dodedec 3 6 dienoyl CoA, encoded by OKGECE_01840.
- Cis cis dodedec 3 6 dienoyl CoA -> Trans cis dodedec 2 6 dienoyl CoA in the cytosol. Cis trans isomerization  cis trans isomerization  3Z 6Z dodec dienoyl CoA, no gene assigned.
- S 3 hydroxy 6Z dodedecenyl CoA + NAD+ -> 3 oxo 6Z dodedecenyl CoA + H+ + NADH in the cytosol. 3 hydroxyacyl CoA dehydrogenase  3 oxo  6Z  dodedecenyl CoA, no gene assigned.
- 3 oxo 6Z dodedecenyl CoA + CoA -> Acetyl-CoA + 4 cis decenoyl CoA in the cytosol. Acetyl CoA C acyltransferase  4 cis decenoyl CoA, encoded by OKGECE_01840.
- 3 Hydroxy 4Z decenoyl CoA + NAD+ -> 3 oxo 4Z decenoyl CoA + H+ + NADH in the cytosol. 3 hydroxyacyl CoA dehydrogenase  3 oxo  4Z  decenyl CoA, no gene assigned.
- H2O + Nonanoyl CoA -> CoA + H+ + Nonanoate in the cytosol. Fatty acid CoA thioesterase  nonanoate, encoded by OKGECE_00998.
- ATP + CoA + Nonanoate -> AMP + Nonanoyl CoA + Diphosphate in the cytosol. Fatty acid  CoA ligase  nonanoic acid, no gene assigned.

Genes: OKGECE_02891, OKGECE_02930, OKGECE_00998, OKGECE_01840